Gut microbiome atlas model msp_0956: Exchange and demand reactions
Organism: Fusobacterium sp. clos 1 1 (metagenomic species pangenome msp_0956)
134 reactions.

Boundary reactions, boundary, both ways: Cl-; Cu2+; Mg; Ca2+; H2O; Fe2+; fe3; L-Alanine; L-Arginine; L-Asparagine; L-Aspartate; L-Cysteine; L-Glutamate; L-Glutamine; L-Histidine; L-Isoleucine; L-Leucine; L-Lysine; L-Methionine; L-Phenylalanine; L-Threonine; L-Tryptophan; L-Tyrosine; L-Valine; Glycine; L-Proline; Mn2+; Co2+; Folate; H+; Zn2+; L-Serine.

Boundary reactions, boundary, closed by default: Sulfate; Nitrite; O2; H2S; Amylotriose; BIOT; Cytidine; D-Alanine; Deoxyguanosine; Deoxyinosine; Deoxyuridine; D-Serine; Glycerol; GSH; Guanine; Homocysteine; L-Inositol; Ornithine; PPi; XAN; 5'-Deoxyadenosine; Calomide; Cbl; Citrate; Cys-Gly; Dulcose; Glycolaldehyde; Maltohexaose; Methanol; N-Acetyl-D-glucosamine; PM; Putrescine; Salicin; Sorbitol; Spermidine; Taurine; Thiamin; TRHL; Ursin; Oxidized glutathione; Adenine; Nicotinamide; 4-Hydroxybenzoate; D-Glutamate; N-Acetyl-D-mannosamine; Siroheme; Menaquinone 7; 2-Demethylmenaquinone 8; Menaquinone 8; Ubiquinone-8; ABEE; Neu5Ac; Nicotinamide ribonucleotide; 1,2-Diacyl-sn-glycerol dioctadecanoyl; L-Fucose; Arabinan; Amylose; H2O2; NO; Sulfite.

Boundary reactions, boundary, leaves the system: NH3; Biomass; Butyrate; D-Lactate; Formate; L-Lactate; Propionate; CO2; Acetate; Succinate; Acetaldehyde; Choline; Acetoacetate; Formaldehyde; Fumarate; Isovaleric acid.

Boundary reactions, boundary, enters the system: Phosphate; D-Glucose; Adenosine; AMP; Deoxyadenosine; Deoxycytidine; D-Ribose; Heme; HYXN; Inosine; LACT; L-Arabinose; Maltose; Niacin; Pyridoxal; Riboflavin; Sucrose; Thyminose; Uracil; Uridine; Nitrate; PAN; D-Fructose; D-Mannose; beta D-Galactose; Starch.